Transport in an organism or community that the file does not name (part 4 of 103)
Subsystem of pcSecKmarx (edkerk/pcSecYeastSpecies), a genome-scale metabolic model of an organism or community that the file does not name. It holds 21455 reactions and 269 genes.
The model file names no subsystems; reactions are grouped by the subsystem or pathway that their identifiers have in BiGG, VMH, KEGG or MetaCyc, so a group may be only a fragment of its pathway.

reaction | equation | compartment | EC | gene rule | PMID
KLMA_10658_OG_M1_ERNG_FLIV_NG_Mns1p_complex ER demanosylation I | H2O[endoplasmic reticulum] + KLMA_10658_OG_M1_M9 [endoplasmic reticulum] → D-mannose [endoplasmic reticulum] + KLMA_10658_OG_M1_M8 [endoplasmic reticulum] | several | - | - | -
KLMA_10658_OG_M1_M8_COPII_TransM_ERGL1B_sec_Sec12p_Sar1p_Sec23p_Sec24p_Bet1p_Bos1p_complex Pre budding complex forming for soluble proteins | H2O[endoplasmic reticulum] + GTP [endoplasmic reticulum] + KLMA_10658_OG_M1_M8 [endoplasmic reticulum] → H+[endoplasmic reticulum] + GDP [endoplasmic reticulum] + phosphate [endoplasmic reticulum] + KLMA_10658_OG_M1_M8_COP_coated [endoplasmic reticulum] | several | - | - | -
KLMA_10658_OG_M1_M8_COPII_common_ERGLA_Sec12p_Sar1p_Sec23p_Sec24p_Erv29p COPII formation | KLMA_10658_OG_M1_M8_COP_coated [endoplasmic reticulum] → KLMA 10658 OG M1 M8 COP coated [cytoplasm] | several | - | - | -
KLMA_10658_OG_M1_M8_COPII_common_ERGLA_Ypt1p_Uso1p_bug1p_Bet3p_Bet5p_Trs20p_Trs23p_Trs31p_Trs33p COPII fusion | H2O [cytoplasm] + GTP [cytoplasm] + KLMA 10658 OG M1 M8 COP coated [cytoplasm] → H+ [cytoplasm] + phosphate [cytoplasm] + GDP [cytoplasm] + KLMA 10658 OG M1 M8[Golgi] [Golgi] | several | - | - | -
KLMA 10658 OG M1 M9 ERAD misfold sec Kar2p complex | 23 H2O[endoplasmic reticulum] + 23 ATP [endoplasmic reticulum] + KLMA_10658_OG_M1_M9 [endoplasmic reticulum] → 23 H+[endoplasmic reticulum] + 23 phosphate [endoplasmic reticulum] + 23 ADP [endoplasmic reticulum] + KLMA_10658_OG_M1_M9_misf [endoplasmic reticulum] | several | - | - | -
KLMA_10684_ERNG_NG_OSTC_complex ER N-glycosylation | 3 Glucose(3)Mannose(9)GlucoseNAc(2)-PP-dolichol [endoplasmic reticulum] + KLMA_10684 [endoplasmic reticulum] → 3 dolichyl phosphate[endoplasmic reticulum] + KLMA_10684_G3M9 [endoplasmic reticulum] | several | - | - | -
KLMA_10684_ERNG_FLI_NG_Cwh41p_complex ER Glycan trimming I | 3 H2O[endoplasmic reticulum] + KLMA_10684_G3M9 [endoplasmic reticulum] → 3 D-glucose[endoplasmic reticulum] + KLMA_10684_G2M9 [endoplasmic reticulum] | several | - | - | -
KLMA_10684_ERNG_FLII_NG_Rot2p_complex ER Glycan trimming II | 3 H2O[endoplasmic reticulum] + KLMA_10684_G2M9 [endoplasmic reticulum] → 3 D-glucose[endoplasmic reticulum] + KLMA_10684_G1M9 [endoplasmic reticulum] | several | - | - | -
KLMA_10684_ERNG_FLIII_NG_Rot2p_complex ER Glycan trimming III | 3 H2O[endoplasmic reticulum] + KLMA_10684_G1M9 [endoplasmic reticulum] → 3 D-glucose[endoplasmic reticulum] + KLMA_10684_M9 [endoplasmic reticulum] | several | - | - | -
KLMA_10684_ERNG_FLIV_NG_Mns1p_complex ER demanosylation I | 3 H2O[endoplasmic reticulum] + KLMA_10684_M9 [endoplasmic reticulum] → 3 D-mannose [endoplasmic reticulum] + KLMA_10684_M8 [endoplasmic reticulum] | several | - | - | -
KLMA_10684_M8_COPII_TransM_ERGL1B_sec_Sec12p_Sar1p_Sec23p_Sec24p_Bet1p_Bos1p_complex Pre budding complex forming for soluble proteins | H2O[endoplasmic reticulum] + GTP [endoplasmic reticulum] + KLMA_10684_M8 [endoplasmic reticulum] → H+[endoplasmic reticulum] + GDP [endoplasmic reticulum] + phosphate [endoplasmic reticulum] + KLMA_10684_M8_COP_coated [endoplasmic reticulum] | several | - | - | -
KLMA_10684_M8_COPII_common_ERGLA_Sec12p_Sar1p_Sec23p_Sec24p_Erv29p COPII formation | KLMA_10684_M8_COP_coated [endoplasmic reticulum] → KLMA 10684 M8 COP coated [cytoplasm] | several | - | - | -
KLMA_10684_M8_COPII_common_ERGLA_Ypt1p_Uso1p_bug1p_Bet3p_Bet5p_Trs20p_Trs23p_Trs31p_Trs33p COPII fusion | H2O [cytoplasm] + GTP [cytoplasm] + KLMA 10684 M8 COP coated [cytoplasm] → H+ [cytoplasm] + phosphate [cytoplasm] + GDP [cytoplasm] + KLMA 10684 M8[Golgi] [Golgi] | several | - | - | -
KLMA 10684 M9 ERAD misfold sec Kar2p complex | 8 H2O[endoplasmic reticulum] + 8 ATP [endoplasmic reticulum] + KLMA_10684_M9 [endoplasmic reticulum] → 8 H+[endoplasmic reticulum] + 8 phosphate [endoplasmic reticulum] + 8 ADP [endoplasmic reticulum] + KLMA_10684_M9_misf [endoplasmic reticulum] | several | - | - | -
KLMA_10689_GPI_G6_ERNG_NG_OSTC_complex ER N-glycosylation | Glucose(3)Mannose(9)GlucoseNAc(2)-PP-dolichol [endoplasmic reticulum] + KLMA_10689_GPI_G6 [endoplasmic reticulum] → dolichyl phosphate[endoplasmic reticulum] + KLMA_10689_GPI_G6_G3M9 [endoplasmic reticulum] | several | - | - | -
KLMA_10689_GPI_G6_ERNG_FLI_NG_Cwh41p_complex ER Glycan trimming I | H2O[endoplasmic reticulum] + KLMA_10689_GPI_G6_G3M9 [endoplasmic reticulum] → D-glucose[endoplasmic reticulum] + KLMA_10689_GPI_G6_G2M9 [endoplasmic reticulum] | several | - | - | -
KLMA_10689_GPI_G6_ERNG_FLII_NG_Rot2p_complex ER Glycan trimming II | H2O[endoplasmic reticulum] + KLMA_10689_GPI_G6_G2M9 [endoplasmic reticulum] → D-glucose[endoplasmic reticulum] + KLMA_10689_GPI_G6_G1M9 [endoplasmic reticulum] | several | - | - | -
KLMA_10689_GPI_G6_ERNG_FLIII_NG_Rot2p_complex ER Glycan trimming III | H2O[endoplasmic reticulum] + KLMA_10689_GPI_G6_G1M9 [endoplasmic reticulum] → D-glucose[endoplasmic reticulum] + KLMA_10689_GPI_G6_M9 [endoplasmic reticulum] | several | - | - | -
KLMA_10689_GPI_G6_ERNG_FLIV_NG_Mns1p_complex ER demanosylation I | H2O[endoplasmic reticulum] + KLMA_10689_GPI_G6_M9 [endoplasmic reticulum] → D-mannose [endoplasmic reticulum] + KLMA_10689_GPI_G6_M8 [endoplasmic reticulum] | several | - | - | -
KLMA_10689_GPI_G6_M8_COPII_GPI_ERGL1C_sec_Sec12p_Sar1p_Sec23p_Sec24p_Emp24p_Erp1p_Erp2p_Erv25p_Bos1p_Bet1p_complex Pre budding complex forming for GPI-anchored proteins | H2O[endoplasmic reticulum] + GTP [endoplasmic reticulum] + KLMA_10689_GPI_G6_M8 [endoplasmic reticulum] → H+[endoplasmic reticulum] + GDP [endoplasmic reticulum] + phosphate [endoplasmic reticulum] + KLMA_10689_GPI_G6_M8_GPI_G1_COP [endoplasmic reticulum] | several | - | - | -
KLMA_10689_GPI_G6_M8_COPII_GPI_ERGLB_Sec13p_Sec31p_Sec16p_Sed4p_Sec5p_Sec17p COPII formation | KLMA_10689_GPI_G6_M8_GPI_G1_COP [endoplasmic reticulum] → KLMA 10689 GPI G6 M8 GPI G2 COP [cytoplasm] | several | - | - | -
KLMA_10689_GPI_G6_M8_COPII_GPI_ERGLB_Ypt1p_Uso1p_bug1p_Bet3p_Bet5p_Trs20p_Trs23p_Trs31p_Trs33p COPII fusion | H2O [cytoplasm] + GTP [cytoplasm] + KLMA 10689 GPI G6 M8 GPI G2 COP [cytoplasm] → H+ [cytoplasm] + phosphate [cytoplasm] + GDP [cytoplasm] + KLMA 10689 GPI G6 M8[Golgi] [Golgi] | several | - | - | -
KLMA 10689 GPI G6 M9 ERAD misfold sec Kar2p complex | 7 H2O[endoplasmic reticulum] + 7 ATP [endoplasmic reticulum] + KLMA_10689_GPI_G6_M9 [endoplasmic reticulum] → 7 H+[endoplasmic reticulum] + 7 phosphate [endoplasmic reticulum] + 7 ADP [endoplasmic reticulum] + KLMA_10689_GPI_G6_M9_misf [endoplasmic reticulum] | several | - | - | -
KLMA_10710_ERNG_NG_OSTC_complex ER N-glycosylation | 5 Glucose(3)Mannose(9)GlucoseNAc(2)-PP-dolichol [endoplasmic reticulum] + KLMA_10710 [endoplasmic reticulum] → 5 dolichyl phosphate[endoplasmic reticulum] + KLMA_10710_G3M9 [endoplasmic reticulum] | several | - | - | -
KLMA_10710_ERNG_FLI_NG_Cwh41p_complex ER Glycan trimming I | 5 H2O[endoplasmic reticulum] + KLMA_10710_G3M9 [endoplasmic reticulum] → 5 D-glucose[endoplasmic reticulum] + KLMA_10710_G2M9 [endoplasmic reticulum] | several | - | - | -
KLMA_10710_ERNG_FLII_NG_Rot2p_complex ER Glycan trimming II | 5 H2O[endoplasmic reticulum] + KLMA_10710_G2M9 [endoplasmic reticulum] → 5 D-glucose[endoplasmic reticulum] + KLMA_10710_G1M9 [endoplasmic reticulum] | several | - | - | -
KLMA_10710_ERNG_FLIII_NG_Rot2p_complex ER Glycan trimming III | 5 H2O[endoplasmic reticulum] + KLMA_10710_G1M9 [endoplasmic reticulum] → 5 D-glucose[endoplasmic reticulum] + KLMA_10710_M9 [endoplasmic reticulum] | several | - | - | -
KLMA_10710_ERNG_FLIV_NG_Mns1p_complex ER demanosylation I | 5 H2O[endoplasmic reticulum] + KLMA_10710_M9 [endoplasmic reticulum] → 5 D-mannose [endoplasmic reticulum] + KLMA_10710_M8 [endoplasmic reticulum] | several | - | - | -
KLMA_10710_M8_COPII_TransM_ERGL1B_sec_Sec12p_Sar1p_Sec23p_Sec24p_Bet1p_Bos1p_complex Pre budding complex forming for soluble proteins | H2O[endoplasmic reticulum] + GTP [endoplasmic reticulum] + KLMA_10710_M8 [endoplasmic reticulum] → H+[endoplasmic reticulum] + GDP [endoplasmic reticulum] + phosphate [endoplasmic reticulum] + KLMA_10710_M8_COP_coated [endoplasmic reticulum] | several | - | - | -
KLMA_10710_M8_COPII_common_ERGLA_Sec12p_Sar1p_Sec23p_Sec24p_Erv29p COPII formation | KLMA_10710_M8_COP_coated [endoplasmic reticulum] → KLMA 10710 M8 COP coated [cytoplasm] | several | - | - | -
KLMA_10710_M8_COPII_common_ERGLA_Ypt1p_Uso1p_bug1p_Bet3p_Bet5p_Trs20p_Trs23p_Trs31p_Trs33p COPII fusion | H2O [cytoplasm] + GTP [cytoplasm] + KLMA 10710 M8 COP coated [cytoplasm] → H+ [cytoplasm] + phosphate [cytoplasm] + GDP [cytoplasm] + KLMA 10710 M8[Golgi] [Golgi] | several | - | - | -
KLMA 10710 M9 ERAD misfold sec Kar2p complex | 30 H2O[endoplasmic reticulum] + 30 ATP [endoplasmic reticulum] + KLMA_10710_M9 [endoplasmic reticulum] → 30 H+[endoplasmic reticulum] + 30 phosphate [endoplasmic reticulum] + 30 ADP [endoplasmic reticulum] + KLMA_10710_M9_misf [endoplasmic reticulum] | several | - | - | -
KLMA_10762_ERNG_NG_OSTC_complex ER N-glycosylation | 2 Glucose(3)Mannose(9)GlucoseNAc(2)-PP-dolichol [endoplasmic reticulum] + KLMA_10762 [endoplasmic reticulum] → 2 dolichyl phosphate[endoplasmic reticulum] + KLMA_10762_G3M9 [endoplasmic reticulum] | several | - | - | -
KLMA_10762_ERNG_FLI_NG_Cwh41p_complex ER Glycan trimming I | 2 H2O[endoplasmic reticulum] + KLMA_10762_G3M9 [endoplasmic reticulum] → 2 D-glucose[endoplasmic reticulum] + KLMA_10762_G2M9 [endoplasmic reticulum] | several | - | - | -
KLMA_10762_ERNG_FLII_NG_Rot2p_complex ER Glycan trimming II | 2 H2O[endoplasmic reticulum] + KLMA_10762_G2M9 [endoplasmic reticulum] → 2 D-glucose[endoplasmic reticulum] + KLMA_10762_G1M9 [endoplasmic reticulum] | several | - | - | -
KLMA_10762_ERNG_FLIII_NG_Rot2p_complex ER Glycan trimming III | 2 H2O[endoplasmic reticulum] + KLMA_10762_G1M9 [endoplasmic reticulum] → 2 D-glucose[endoplasmic reticulum] + KLMA_10762_M9 [endoplasmic reticulum] | several | - | - | -
KLMA_10762_ERNG_FLIV_NG_Mns1p_complex ER demanosylation I | 2 H2O[endoplasmic reticulum] + KLMA_10762_M9 [endoplasmic reticulum] → 2 D-mannose [endoplasmic reticulum] + KLMA_10762_M8 [endoplasmic reticulum] | several | - | - | -
KLMA_10762_M8_COPII_TransM_ERGL1B_sec_Sec12p_Sar1p_Sec23p_Sec24p_Bet1p_Bos1p_complex Pre budding complex forming for soluble proteins | H2O[endoplasmic reticulum] + GTP [endoplasmic reticulum] + KLMA_10762_M8 [endoplasmic reticulum] → H+[endoplasmic reticulum] + GDP [endoplasmic reticulum] + phosphate [endoplasmic reticulum] + KLMA_10762_M8_COP_coated [endoplasmic reticulum] | several | - | - | -
KLMA_10762_M8_COPII_common_ERGLA_Sec12p_Sar1p_Sec23p_Sec24p_Erv29p COPII formation | KLMA_10762_M8_COP_coated [endoplasmic reticulum] → KLMA 10762 M8 COP coated [cytoplasm] | several | - | - | -
KLMA_10762_M8_COPII_common_ERGLA_Ypt1p_Uso1p_bug1p_Bet3p_Bet5p_Trs20p_Trs23p_Trs31p_Trs33p COPII fusion | H2O [cytoplasm] + GTP [cytoplasm] + KLMA 10762 M8 COP coated [cytoplasm] → H+ [cytoplasm] + phosphate [cytoplasm] + GDP [cytoplasm] + KLMA 10762 M8[Golgi] [Golgi] | several | - | - | -
KLMA 10762 M9 ERAD misfold sec Kar2p complex | 7 H2O[endoplasmic reticulum] + 7 ATP [endoplasmic reticulum] + KLMA_10762_M9 [endoplasmic reticulum] → 7 H+[endoplasmic reticulum] + 7 phosphate [endoplasmic reticulum] + 7 ADP [endoplasmic reticulum] + KLMA_10762_M9_misf [endoplasmic reticulum] | several | - | - | -
KLMA_10787_DSB_OG_M1_ERNG_NG_OSTC_complex ER N-glycosylation | 4 Glucose(3)Mannose(9)GlucoseNAc(2)-PP-dolichol [endoplasmic reticulum] + KLMA_10787_DSB_OG_M1 [endoplasmic reticulum] → 4 dolichyl phosphate[endoplasmic reticulum] + KLMA_10787_DSB_OG_M1_G3M9 [endoplasmic reticulum] | several | - | - | -
KLMA_10787_DSB_OG_M1_ERNG_FLI_NG_Cwh41p_complex ER Glycan trimming I | 4 H2O[endoplasmic reticulum] + KLMA_10787_DSB_OG_M1_G3M9 [endoplasmic reticulum] → 4 D-glucose[endoplasmic reticulum] + KLMA_10787_DSB_OG_M1_G2M9 [endoplasmic reticulum] | several | - | - | -
KLMA_10787_DSB_OG_M1_ERNG_FLII_NG_Rot2p_complex ER Glycan trimming II | 4 H2O[endoplasmic reticulum] + KLMA_10787_DSB_OG_M1_G2M9 [endoplasmic reticulum] → 4 D-glucose[endoplasmic reticulum] + KLMA_10787_DSB_OG_M1_G1M9 [endoplasmic reticulum] | several | - | - | -
KLMA_10787_DSB_OG_M1_ERNG_FLIII_NG_Rot2p_complex ER Glycan trimming III | 4 H2O[endoplasmic reticulum] + KLMA_10787_DSB_OG_M1_G1M9 [endoplasmic reticulum] → 4 D-glucose[endoplasmic reticulum] + KLMA_10787_DSB_OG_M1_M9 [endoplasmic reticulum] | several | - | - | -
KLMA_10787_DSB_OG_M1_ERNG_FLIV_NG_Mns1p_complex ER demanosylation I | 4 H2O[endoplasmic reticulum] + KLMA_10787_DSB_OG_M1_M9 [endoplasmic reticulum] → 4 D-mannose [endoplasmic reticulum] + KLMA_10787_DSB_OG_M1_M8 [endoplasmic reticulum] | several | - | - | -
KLMA_10787_DSB_OG_M1_M8_s_COPII_normal_ERGL1A_sec_Sec12p_Sar1p_Sec23p_Sec24p_Erv29p_Bet1p_Bos1p_complex Pre budding complex forming for soluble proteins | H2O[endoplasmic reticulum] + GTP [endoplasmic reticulum] + KLMA_10787_DSB_OG_M1_M8 [endoplasmic reticulum] → H+[endoplasmic reticulum] + GDP [endoplasmic reticulum] + phosphate [endoplasmic reticulum] + KLMA_10787_DSB_OG_M1_M8_COP_coated [endoplasmic reticulum] | several | - | - | -
KLMA_10787_DSB_OG_M1_M8_COPII_common_ERGLA_Sec12p_Sar1p_Sec23p_Sec24p_Erv29p COPII formation | KLMA_10787_DSB_OG_M1_M8_COP_coated [endoplasmic reticulum] → KLMA 10787 DSB OG M1 M8 COP coated [cytoplasm] | several | - | - | -
KLMA_10787_DSB_OG_M1_M8_COPII_common_ERGLA_Ypt1p_Uso1p_bug1p_Bet3p_Bet5p_Trs20p_Trs23p_Trs31p_Trs33p COPII fusion | H2O [cytoplasm] + GTP [cytoplasm] + KLMA 10787 DSB OG M1 M8 COP coated [cytoplasm] → H+ [cytoplasm] + phosphate [cytoplasm] + GDP [cytoplasm] + KLMA 10787 DSB OG M1 M8[Golgi] [Golgi] | several | - | - | -
KLMA 10787 DSB OG M1 M9 ERAD misfold sec Kar2p complex | 12 H2O[endoplasmic reticulum] + 12 ATP [endoplasmic reticulum] + KLMA_10787_DSB_OG_M1_M9 [endoplasmic reticulum] → 12 H+[endoplasmic reticulum] + 12 phosphate [endoplasmic reticulum] + 12 ADP [endoplasmic reticulum] + KLMA_10787_DSB_OG_M1_M9_misf [endoplasmic reticulum] | several | - | - | -
KLMA 10787 DSB OG M1 M9 cycle accumulation sec pdi1p ero1p complex | 10 oxygen[endoplasmic reticulum] + 20 glutathione [endoplasmic reticulum] + KLMA_10787_DSB_OG_M1_M9_misf [endoplasmic reticulum] → 10 glutathione disulfide [endoplasmic reticulum] + 10 hydrogen peroxide [endoplasmic reticulum] + KLMA_10787_DSB_OG_M1_M9_misf2 [endoplasmic reticulum] | several | - | - | -
KLMA 10787 DSB OG M1 M9 cycle accumulation sec acc kar2p complex | 120 H2O[endoplasmic reticulum] + 120 ATP [endoplasmic reticulum] + KLMA_10787_DSB_OG_M1_M9_misf2 [endoplasmic reticulum] → 120 H+[endoplasmic reticulum] + 120 phosphate [endoplasmic reticulum] + 120 ADP [endoplasmic reticulum] + KLMA_10787_DSB_OG_M1_M9_misfolding_acc [endoplasmic reticulum] | several | - | - | -
transport GSSG from c to er | glutathione disulfide [cytoplasm] ⇌ glutathione disulfide [endoplasmic reticulum] | several | - | - | -
KLMA_10811_ERNG_NG_OSTC_complex ER N-glycosylation | 3 Glucose(3)Mannose(9)GlucoseNAc(2)-PP-dolichol [endoplasmic reticulum] + KLMA_10811 [endoplasmic reticulum] → 3 dolichyl phosphate[endoplasmic reticulum] + KLMA_10811_G3M9 [endoplasmic reticulum] | several | - | - | -
KLMA_10811_ERNG_FLI_NG_Cwh41p_complex ER Glycan trimming I | 3 H2O[endoplasmic reticulum] + KLMA_10811_G3M9 [endoplasmic reticulum] → 3 D-glucose[endoplasmic reticulum] + KLMA_10811_G2M9 [endoplasmic reticulum] | several | - | - | -
KLMA_10811_ERNG_FLII_NG_Rot2p_complex ER Glycan trimming II | 3 H2O[endoplasmic reticulum] + KLMA_10811_G2M9 [endoplasmic reticulum] → 3 D-glucose[endoplasmic reticulum] + KLMA_10811_G1M9 [endoplasmic reticulum] | several | - | - | -
KLMA_10811_ERNG_FLIII_NG_Rot2p_complex ER Glycan trimming III | 3 H2O[endoplasmic reticulum] + KLMA_10811_G1M9 [endoplasmic reticulum] → 3 D-glucose[endoplasmic reticulum] + KLMA_10811_M9 [endoplasmic reticulum] | several | - | - | -
KLMA_10811_ERNG_FLIV_NG_Mns1p_complex ER demanosylation I | 3 H2O[endoplasmic reticulum] + KLMA_10811_M9 [endoplasmic reticulum] → 3 D-mannose [endoplasmic reticulum] + KLMA_10811_M8 [endoplasmic reticulum] | several | - | - | -
KLMA_10811_M8_COPII_TransM_ERGL1B_sec_Sec12p_Sar1p_Sec23p_Sec24p_Bet1p_Bos1p_complex Pre budding complex forming for soluble proteins | H2O[endoplasmic reticulum] + GTP [endoplasmic reticulum] + KLMA_10811_M8 [endoplasmic reticulum] → H+[endoplasmic reticulum] + GDP [endoplasmic reticulum] + phosphate [endoplasmic reticulum] + KLMA_10811_M8_COP_coated [endoplasmic reticulum] | several | - | - | -
KLMA_10811_M8_COPII_common_ERGLA_Sec12p_Sar1p_Sec23p_Sec24p_Erv29p COPII formation | KLMA_10811_M8_COP_coated [endoplasmic reticulum] → KLMA 10811 M8 COP coated [cytoplasm] | several | - | - | -
KLMA_10811_M8_COPII_common_ERGLA_Ypt1p_Uso1p_bug1p_Bet3p_Bet5p_Trs20p_Trs23p_Trs31p_Trs33p COPII fusion | H2O [cytoplasm] + GTP [cytoplasm] + KLMA 10811 M8 COP coated [cytoplasm] → H+ [cytoplasm] + phosphate [cytoplasm] + GDP [cytoplasm] + KLMA 10811 M8[Golgi] [Golgi] | several | - | - | -
KLMA 10811 M9 ERAD misfold sec Kar2p complex | 5 H2O[endoplasmic reticulum] + 5 ATP [endoplasmic reticulum] + KLMA_10811_M9 [endoplasmic reticulum] → 5 H+[endoplasmic reticulum] + 5 phosphate [endoplasmic reticulum] + 5 ADP [endoplasmic reticulum] + KLMA_10811_M9_misf [endoplasmic reticulum] | several | - | - | -
KLMA_10831_ERNG_NG_OSTC_complex ER N-glycosylation | 5 Glucose(3)Mannose(9)GlucoseNAc(2)-PP-dolichol [endoplasmic reticulum] + KLMA_10831 [endoplasmic reticulum] → 5 dolichyl phosphate[endoplasmic reticulum] + KLMA_10831_G3M9 [endoplasmic reticulum] | several | - | - | -
KLMA_10831_ERNG_FLI_NG_Cwh41p_complex ER Glycan trimming I | 5 H2O[endoplasmic reticulum] + KLMA_10831_G3M9 [endoplasmic reticulum] → 5 D-glucose[endoplasmic reticulum] + KLMA_10831_G2M9 [endoplasmic reticulum] | several | - | - | -
KLMA_10831_ERNG_FLII_NG_Rot2p_complex ER Glycan trimming II | 5 H2O[endoplasmic reticulum] + KLMA_10831_G2M9 [endoplasmic reticulum] → 5 D-glucose[endoplasmic reticulum] + KLMA_10831_G1M9 [endoplasmic reticulum] | several | - | - | -
KLMA_10831_ERNG_FLIII_NG_Rot2p_complex ER Glycan trimming III | 5 H2O[endoplasmic reticulum] + KLMA_10831_G1M9 [endoplasmic reticulum] → 5 D-glucose[endoplasmic reticulum] + KLMA_10831_M9 [endoplasmic reticulum] | several | - | - | -
KLMA_10831_ERNG_FLIV_NG_Mns1p_complex ER demanosylation I | 5 H2O[endoplasmic reticulum] + KLMA_10831_M9 [endoplasmic reticulum] → 5 D-mannose [endoplasmic reticulum] + KLMA_10831_M8 [endoplasmic reticulum] | several | - | - | -
KLMA_10831_M8_COPII_TransM_ERGL1B_sec_Sec12p_Sar1p_Sec23p_Sec24p_Bet1p_Bos1p_complex Pre budding complex forming for soluble proteins | H2O[endoplasmic reticulum] + GTP [endoplasmic reticulum] + KLMA_10831_M8 [endoplasmic reticulum] → H+[endoplasmic reticulum] + GDP [endoplasmic reticulum] + phosphate [endoplasmic reticulum] + KLMA_10831_M8_COP_coated [endoplasmic reticulum] | several | - | - | -
KLMA_10831_M8_COPII_common_ERGLA_Sec12p_Sar1p_Sec23p_Sec24p_Erv29p COPII formation | KLMA_10831_M8_COP_coated [endoplasmic reticulum] → KLMA 10831 M8 COP coated [cytoplasm] | several | - | - | -
KLMA_10831_M8_COPII_common_ERGLA_Ypt1p_Uso1p_bug1p_Bet3p_Bet5p_Trs20p_Trs23p_Trs31p_Trs33p COPII fusion | H2O [cytoplasm] + GTP [cytoplasm] + KLMA 10831 M8 COP coated [cytoplasm] → H+ [cytoplasm] + phosphate [cytoplasm] + GDP [cytoplasm] + KLMA 10831 M8[Golgi] [Golgi] | several | - | - | -
KLMA 10831 M9 ERAD misfold sec Kar2p complex | 14 H2O[endoplasmic reticulum] + 14 ATP [endoplasmic reticulum] + KLMA_10831_M9 [endoplasmic reticulum] → 14 H+[endoplasmic reticulum] + 14 phosphate [endoplasmic reticulum] + 14 ADP [endoplasmic reticulum] + KLMA_10831_M9_misf [endoplasmic reticulum] | several | - | - | -
KLMA_10834_DSB_ERNG_NG_OSTC_complex ER N-glycosylation | 5 Glucose(3)Mannose(9)GlucoseNAc(2)-PP-dolichol [endoplasmic reticulum] + KLMA_10834_DSB [endoplasmic reticulum] → 5 dolichyl phosphate[endoplasmic reticulum] + KLMA_10834_DSB_G3M9 [endoplasmic reticulum] | several | - | - | -
KLMA_10834_DSB_ERNG_FLI_NG_Cwh41p_complex ER Glycan trimming I | 5 H2O[endoplasmic reticulum] + KLMA_10834_DSB_G3M9 [endoplasmic reticulum] → 5 D-glucose[endoplasmic reticulum] + KLMA_10834_DSB_G2M9 [endoplasmic reticulum] | several | - | - | -
KLMA_10834_DSB_ERNG_FLII_NG_Rot2p_complex ER Glycan trimming II | 5 H2O[endoplasmic reticulum] + KLMA_10834_DSB_G2M9 [endoplasmic reticulum] → 5 D-glucose[endoplasmic reticulum] + KLMA_10834_DSB_G1M9 [endoplasmic reticulum] | several | - | - | -
KLMA_10834_DSB_ERNG_FLIII_NG_Rot2p_complex ER Glycan trimming III | 5 H2O[endoplasmic reticulum] + KLMA_10834_DSB_G1M9 [endoplasmic reticulum] → 5 D-glucose[endoplasmic reticulum] + KLMA_10834_DSB_M9 [endoplasmic reticulum] | several | - | - | -
KLMA_10834_DSB_ERNG_FLIV_NG_Mns1p_complex ER demanosylation I | 5 H2O[endoplasmic reticulum] + KLMA_10834_DSB_M9 [endoplasmic reticulum] → 5 D-mannose [endoplasmic reticulum] + KLMA_10834_DSB_M8 [endoplasmic reticulum] | several | - | - | -
KLMA_10834_DSB_M8_s_COPII_normal_ERGL1A_sec_Sec12p_Sar1p_Sec23p_Sec24p_Erv29p_Bet1p_Bos1p_complex Pre budding complex forming for soluble proteins | H2O[endoplasmic reticulum] + GTP [endoplasmic reticulum] + KLMA_10834_DSB_M8 [endoplasmic reticulum] → H+[endoplasmic reticulum] + GDP [endoplasmic reticulum] + phosphate [endoplasmic reticulum] + KLMA_10834_DSB_M8_COP_coated [endoplasmic reticulum] | several | - | - | -
KLMA_10834_DSB_M8_COPII_common_ERGLA_Sec12p_Sar1p_Sec23p_Sec24p_Erv29p COPII formation | KLMA_10834_DSB_M8_COP_coated [endoplasmic reticulum] → KLMA 10834 DSB M8 COP coated [cytoplasm] | several | - | - | -
KLMA_10834_DSB_M8_COPII_common_ERGLA_Ypt1p_Uso1p_bug1p_Bet3p_Bet5p_Trs20p_Trs23p_Trs31p_Trs33p COPII fusion | H2O [cytoplasm] + GTP [cytoplasm] + KLMA 10834 DSB M8 COP coated [cytoplasm] → H+ [cytoplasm] + phosphate [cytoplasm] + GDP [cytoplasm] + KLMA 10834 DSB M8[Golgi] [Golgi] | several | - | - | -
KLMA 10834 DSB M9 ERAD misfold sec Kar2p complex | 12 H2O[endoplasmic reticulum] + 12 ATP [endoplasmic reticulum] + KLMA_10834_DSB_M9 [endoplasmic reticulum] → 12 H+[endoplasmic reticulum] + 12 phosphate [endoplasmic reticulum] + 12 ADP [endoplasmic reticulum] + KLMA_10834_DSB_M9_misf [endoplasmic reticulum] | several | - | - | -
KLMA 10834 DSB M9 ERAD2A sec Pdi1p complex | 2 glutathione [endoplasmic reticulum] + KLMA_10834_DSB_M9_misf [endoplasmic reticulum] → 2 H+[endoplasmic reticulum] + glutathione disulfide [endoplasmic reticulum] + KLMA_10834_DSB_M9_misf_G1 [endoplasmic reticulum] | several | - | - | -
KLMA_10834_DSB_M9_ER demanosylation_s_ERAD3A_sec_Mns1p_complex | 5 H2O[endoplasmic reticulum] + KLMA_10834_DSB_M9_misf_G1 [endoplasmic reticulum] → 5 D-mannose [endoplasmic reticulum] + KLMA_10834_DSB_M9_misf_G2 [endoplasmic reticulum] | several | - | - | -
KLMA_10834_DSB_M9_ERNG_FL_NG_Htm1p_Pdi1P complex ER demanosylation | 5 H2O[endoplasmic reticulum] + KLMA_10834_DSB_M9_misf_G2 [endoplasmic reticulum] → 5 D-mannose [endoplasmic reticulum] + KLMA_10834_DSB_M9_misf_G3 [endoplasmic reticulum] | several | - | - | -
KLMA 10834 DSB M9 cycle accumulation sec pdi1p ero1p complex | 10 oxygen[endoplasmic reticulum] + 20 glutathione [endoplasmic reticulum] + KLMA_10834_DSB_M9_misf [endoplasmic reticulum] → 10 glutathione disulfide [endoplasmic reticulum] + 10 hydrogen peroxide [endoplasmic reticulum] + KLMA_10834_DSB_M9_misf2 [endoplasmic reticulum] | several | - | - | -
KLMA 10834 DSB M9 cycle accumulation sec acc kar2p complex | 120 H2O[endoplasmic reticulum] + 120 ATP [endoplasmic reticulum] + KLMA_10834_DSB_M9_misf2 [endoplasmic reticulum] → 120 H+[endoplasmic reticulum] + 120 phosphate [endoplasmic reticulum] + 120 ADP [endoplasmic reticulum] + KLMA_10834_DSB_M9_misfolding_acc [endoplasmic reticulum] | several | - | - | -
KLMA_20008_OG_M1_ERNG_NG_OSTC_complex ER N-glycosylation | 3 Glucose(3)Mannose(9)GlucoseNAc(2)-PP-dolichol [endoplasmic reticulum] + KLMA_20008_OG_M1 [endoplasmic reticulum] → 3 dolichyl phosphate[endoplasmic reticulum] + KLMA_20008_OG_M1_G3M9 [endoplasmic reticulum] | several | - | - | -
KLMA_20008_OG_M1_ERNG_FLI_NG_Cwh41p_complex ER Glycan trimming I | 3 H2O[endoplasmic reticulum] + KLMA_20008_OG_M1_G3M9 [endoplasmic reticulum] → 3 D-glucose[endoplasmic reticulum] + KLMA_20008_OG_M1_G2M9 [endoplasmic reticulum] | several | - | - | -
KLMA_20008_OG_M1_ERNG_FLII_NG_Rot2p_complex ER Glycan trimming II | 3 H2O[endoplasmic reticulum] + KLMA_20008_OG_M1_G2M9 [endoplasmic reticulum] → 3 D-glucose[endoplasmic reticulum] + KLMA_20008_OG_M1_G1M9 [endoplasmic reticulum] | several | - | - | -
KLMA_20008_OG_M1_ERNG_FLIII_NG_Rot2p_complex ER Glycan trimming III | 3 H2O[endoplasmic reticulum] + KLMA_20008_OG_M1_G1M9 [endoplasmic reticulum] → 3 D-glucose[endoplasmic reticulum] + KLMA_20008_OG_M1_M9 [endoplasmic reticulum] | several | - | - | -
KLMA_20008_OG_M1_ERNG_FLIV_NG_Mns1p_complex ER demanosylation I | 3 H2O[endoplasmic reticulum] + KLMA_20008_OG_M1_M9 [endoplasmic reticulum] → 3 D-mannose [endoplasmic reticulum] + KLMA_20008_OG_M1_M8 [endoplasmic reticulum] | several | - | - | -
KLMA_20008_OG_M1_M8_COPII_TransM_ERGL1B_sec_Sec12p_Sar1p_Sec23p_Sec24p_Bet1p_Bos1p_complex Pre budding complex forming for soluble proteins | H2O[endoplasmic reticulum] + GTP [endoplasmic reticulum] + KLMA_20008_OG_M1_M8 [endoplasmic reticulum] → H+[endoplasmic reticulum] + GDP [endoplasmic reticulum] + phosphate [endoplasmic reticulum] + KLMA_20008_OG_M1_M8_COP_coated [endoplasmic reticulum] | several | - | - | -
KLMA_20008_OG_M1_M8_COPII_common_ERGLA_Sec12p_Sar1p_Sec23p_Sec24p_Erv29p COPII formation | KLMA_20008_OG_M1_M8_COP_coated [endoplasmic reticulum] → KLMA 20008 OG M1 M8 COP coated [cytoplasm] | several | - | - | -
KLMA_20008_OG_M1_M8_COPII_common_ERGLA_Ypt1p_Uso1p_bug1p_Bet3p_Bet5p_Trs20p_Trs23p_Trs31p_Trs33p COPII fusion | H2O [cytoplasm] + GTP [cytoplasm] + KLMA 20008 OG M1 M8 COP coated [cytoplasm] → H+ [cytoplasm] + phosphate [cytoplasm] + GDP [cytoplasm] + KLMA 20008 OG M1 M8[Golgi] [Golgi] | several | - | - | -
KLMA 20008 OG M1 M9 ERAD misfold sec Kar2p complex | 18 H2O[endoplasmic reticulum] + 18 ATP [endoplasmic reticulum] + KLMA_20008_OG_M1_M9 [endoplasmic reticulum] → 18 H+[endoplasmic reticulum] + 18 phosphate [endoplasmic reticulum] + 18 ADP [endoplasmic reticulum] + KLMA_20008_OG_M1_M9_misf [endoplasmic reticulum] | several | - | - | -
KLMA_20085_GPI_G6_ERNG_NG_OSTC_complex ER N-glycosylation | Glucose(3)Mannose(9)GlucoseNAc(2)-PP-dolichol [endoplasmic reticulum] + KLMA_20085_GPI_G6 [endoplasmic reticulum] → dolichyl phosphate[endoplasmic reticulum] + KLMA_20085_GPI_G6_G3M9 [endoplasmic reticulum] | several | - | - | -
KLMA_20085_GPI_G6_ERNG_FLI_NG_Cwh41p_complex ER Glycan trimming I | H2O[endoplasmic reticulum] + KLMA_20085_GPI_G6_G3M9 [endoplasmic reticulum] → D-glucose[endoplasmic reticulum] + KLMA_20085_GPI_G6_G2M9 [endoplasmic reticulum] | several | - | - | -
KLMA_20085_GPI_G6_ERNG_FLII_NG_Rot2p_complex ER Glycan trimming II | H2O[endoplasmic reticulum] + KLMA_20085_GPI_G6_G2M9 [endoplasmic reticulum] → D-glucose[endoplasmic reticulum] + KLMA_20085_GPI_G6_G1M9 [endoplasmic reticulum] | several | - | - | -
KLMA_20085_GPI_G6_ERNG_FLIII_NG_Rot2p_complex ER Glycan trimming III | H2O[endoplasmic reticulum] + KLMA_20085_GPI_G6_G1M9 [endoplasmic reticulum] → D-glucose[endoplasmic reticulum] + KLMA_20085_GPI_G6_M9 [endoplasmic reticulum] | several | - | - | -
KLMA_20085_GPI_G6_ERNG_FLIV_NG_Mns1p_complex ER demanosylation I | H2O[endoplasmic reticulum] + KLMA_20085_GPI_G6_M9 [endoplasmic reticulum] → D-mannose [endoplasmic reticulum] + KLMA_20085_GPI_G6_M8 [endoplasmic reticulum] | several | - | - | -
KLMA_20085_GPI_G6_M8_COPII_GPI_ERGL1C_sec_Sec12p_Sar1p_Sec23p_Sec24p_Emp24p_Erp1p_Erp2p_Erv25p_Bos1p_Bet1p_complex Pre budding complex forming for GPI-anchored proteins | H2O[endoplasmic reticulum] + GTP [endoplasmic reticulum] + KLMA_20085_GPI_G6_M8 [endoplasmic reticulum] → H+[endoplasmic reticulum] + GDP [endoplasmic reticulum] + phosphate [endoplasmic reticulum] + KLMA_20085_GPI_G6_M8_GPI_G1_COP [endoplasmic reticulum] | several | - | - | -
KLMA_20085_GPI_G6_M8_COPII_GPI_ERGLB_Sec13p_Sec31p_Sec16p_Sed4p_Sec5p_Sec17p COPII formation | KLMA_20085_GPI_G6_M8_GPI_G1_COP [endoplasmic reticulum] → KLMA 20085 GPI G6 M8 GPI G2 COP [cytoplasm] | several | - | - | -
KLMA_20085_GPI_G6_M8_COPII_GPI_ERGLB_Ypt1p_Uso1p_bug1p_Bet3p_Bet5p_Trs20p_Trs23p_Trs31p_Trs33p COPII fusion | H2O [cytoplasm] + GTP [cytoplasm] + KLMA 20085 GPI G6 M8 GPI G2 COP [cytoplasm] → H+ [cytoplasm] + phosphate [cytoplasm] + GDP [cytoplasm] + KLMA 20085 GPI G6 M8[Golgi] [Golgi] | several | - | - | -
KLMA 20085 GPI G6 M9 ERAD misfold sec Kar2p complex | 5 H2O[endoplasmic reticulum] + 5 ATP [endoplasmic reticulum] + KLMA_20085_GPI_G6_M9 [endoplasmic reticulum] → 5 H+[endoplasmic reticulum] + 5 phosphate [endoplasmic reticulum] + 5 ADP [endoplasmic reticulum] + KLMA_20085_GPI_G6_M9_misf [endoplasmic reticulum] | several | - | - | -
KLMA_20114_OG_M1_ERNG_NG_OSTC_complex ER N-glycosylation | Glucose(3)Mannose(9)GlucoseNAc(2)-PP-dolichol [endoplasmic reticulum] + KLMA_20114_OG_M1 [endoplasmic reticulum] → dolichyl phosphate[endoplasmic reticulum] + KLMA_20114_OG_M1_G3M9 [endoplasmic reticulum] | several | - | - | -
KLMA_20114_OG_M1_ERNG_FLI_NG_Cwh41p_complex ER Glycan trimming I | H2O[endoplasmic reticulum] + KLMA_20114_OG_M1_G3M9 [endoplasmic reticulum] → D-glucose[endoplasmic reticulum] + KLMA_20114_OG_M1_G2M9 [endoplasmic reticulum] | several | - | - | -
KLMA_20114_OG_M1_ERNG_FLII_NG_Rot2p_complex ER Glycan trimming II | H2O[endoplasmic reticulum] + KLMA_20114_OG_M1_G2M9 [endoplasmic reticulum] → D-glucose[endoplasmic reticulum] + KLMA_20114_OG_M1_G1M9 [endoplasmic reticulum] | several | - | - | -
KLMA_20114_OG_M1_ERNG_FLIII_NG_Rot2p_complex ER Glycan trimming III | H2O[endoplasmic reticulum] + KLMA_20114_OG_M1_G1M9 [endoplasmic reticulum] → D-glucose[endoplasmic reticulum] + KLMA_20114_OG_M1_M9 [endoplasmic reticulum] | several | - | - | -
KLMA_20114_OG_M1_ERNG_FLIV_NG_Mns1p_complex ER demanosylation I | H2O[endoplasmic reticulum] + KLMA_20114_OG_M1_M9 [endoplasmic reticulum] → D-mannose [endoplasmic reticulum] + KLMA_20114_OG_M1_M8 [endoplasmic reticulum] | several | - | - | -
KLMA_20114_OG_M1_M8_COPII_TransM_ERGL1B_sec_Sec12p_Sar1p_Sec23p_Sec24p_Bet1p_Bos1p_complex Pre budding complex forming for soluble proteins | H2O[endoplasmic reticulum] + GTP [endoplasmic reticulum] + KLMA_20114_OG_M1_M8 [endoplasmic reticulum] → H+[endoplasmic reticulum] + GDP [endoplasmic reticulum] + phosphate [endoplasmic reticulum] + KLMA_20114_OG_M1_M8_COP_coated [endoplasmic reticulum] | several | - | - | -
KLMA_20114_OG_M1_M8_COPII_common_ERGLA_Sec12p_Sar1p_Sec23p_Sec24p_Erv29p COPII formation | KLMA_20114_OG_M1_M8_COP_coated [endoplasmic reticulum] → KLMA 20114 OG M1 M8 COP coated [cytoplasm] | several | - | - | -
KLMA_20114_OG_M1_M8_COPII_common_ERGLA_Ypt1p_Uso1p_bug1p_Bet3p_Bet5p_Trs20p_Trs23p_Trs31p_Trs33p COPII fusion | H2O [cytoplasm] + GTP [cytoplasm] + KLMA 20114 OG M1 M8 COP coated [cytoplasm] → H+ [cytoplasm] + phosphate [cytoplasm] + GDP [cytoplasm] + KLMA 20114 OG M1 M8[Golgi] [Golgi] | several | - | - | -
KLMA 20114 OG M1 M9 ERAD misfold sec Kar2p complex | 12 H2O[endoplasmic reticulum] + 12 ATP [endoplasmic reticulum] + KLMA_20114_OG_M1_M9 [endoplasmic reticulum] → 12 H+[endoplasmic reticulum] + 12 phosphate [endoplasmic reticulum] + 12 ADP [endoplasmic reticulum] + KLMA_20114_OG_M1_M9_misf [endoplasmic reticulum] | several | - | - | -
KLMA_20151_ERNG_NG_OSTC_complex ER N-glycosylation | 3 Glucose(3)Mannose(9)GlucoseNAc(2)-PP-dolichol [endoplasmic reticulum] + KLMA_20151 [endoplasmic reticulum] → 3 dolichyl phosphate[endoplasmic reticulum] + KLMA_20151_G3M9 [endoplasmic reticulum] | several | - | - | -
KLMA_20151_ERNG_FLI_NG_Cwh41p_complex ER Glycan trimming I | 3 H2O[endoplasmic reticulum] + KLMA_20151_G3M9 [endoplasmic reticulum] → 3 D-glucose[endoplasmic reticulum] + KLMA_20151_G2M9 [endoplasmic reticulum] | several | - | - | -
KLMA_20151_ERNG_FLII_NG_Rot2p_complex ER Glycan trimming II | 3 H2O[endoplasmic reticulum] + KLMA_20151_G2M9 [endoplasmic reticulum] → 3 D-glucose[endoplasmic reticulum] + KLMA_20151_G1M9 [endoplasmic reticulum] | several | - | - | -
KLMA_20151_ERNG_FLIII_NG_Rot2p_complex ER Glycan trimming III | 3 H2O[endoplasmic reticulum] + KLMA_20151_G1M9 [endoplasmic reticulum] → 3 D-glucose[endoplasmic reticulum] + KLMA_20151_M9 [endoplasmic reticulum] | several | - | - | -
KLMA_20151_ERNG_FLIV_NG_Mns1p_complex ER demanosylation I | 3 H2O[endoplasmic reticulum] + KLMA_20151_M9 [endoplasmic reticulum] → 3 D-mannose [endoplasmic reticulum] + KLMA_20151_M8 [endoplasmic reticulum] | several | - | - | -
KLMA_20151_M8_COPII_TransM_ERGL1B_sec_Sec12p_Sar1p_Sec23p_Sec24p_Bet1p_Bos1p_complex Pre budding complex forming for soluble proteins | H2O[endoplasmic reticulum] + GTP [endoplasmic reticulum] + KLMA_20151_M8 [endoplasmic reticulum] → H+[endoplasmic reticulum] + GDP [endoplasmic reticulum] + phosphate [endoplasmic reticulum] + KLMA_20151_M8_COP_coated [endoplasmic reticulum] | several | - | - | -
KLMA_20151_M8_COPII_common_ERGLA_Sec12p_Sar1p_Sec23p_Sec24p_Erv29p COPII formation | KLMA_20151_M8_COP_coated [endoplasmic reticulum] → KLMA 20151 M8 COP coated [cytoplasm] | several | - | - | -
KLMA_20151_M8_COPII_common_ERGLA_Ypt1p_Uso1p_bug1p_Bet3p_Bet5p_Trs20p_Trs23p_Trs31p_Trs33p COPII fusion | H2O [cytoplasm] + GTP [cytoplasm] + KLMA 20151 M8 COP coated [cytoplasm] → H+ [cytoplasm] + phosphate [cytoplasm] + GDP [cytoplasm] + KLMA 20151 M8[Golgi] [Golgi] | several | - | - | -
KLMA 20151 M9 ERAD misfold sec Kar2p complex | 14 H2O[endoplasmic reticulum] + 14 ATP [endoplasmic reticulum] + KLMA_20151_M9 [endoplasmic reticulum] → 14 H+[endoplasmic reticulum] + 14 phosphate [endoplasmic reticulum] + 14 ADP [endoplasmic reticulum] + KLMA_20151_M9_misf [endoplasmic reticulum] | several | - | - | -
KLMA_20221_ERNG_NG_OSTC_complex ER N-glycosylation | 2 Glucose(3)Mannose(9)GlucoseNAc(2)-PP-dolichol [endoplasmic reticulum] + KLMA_20221 [endoplasmic reticulum] → 2 dolichyl phosphate[endoplasmic reticulum] + KLMA_20221_G3M9 [endoplasmic reticulum] | several | - | - | -
KLMA_20221_ERNG_FLI_NG_Cwh41p_complex ER Glycan trimming I | 2 H2O[endoplasmic reticulum] + KLMA_20221_G3M9 [endoplasmic reticulum] → 2 D-glucose[endoplasmic reticulum] + KLMA_20221_G2M9 [endoplasmic reticulum] | several | - | - | -
KLMA_20221_ERNG_FLII_NG_Rot2p_complex ER Glycan trimming II | 2 H2O[endoplasmic reticulum] + KLMA_20221_G2M9 [endoplasmic reticulum] → 2 D-glucose[endoplasmic reticulum] + KLMA_20221_G1M9 [endoplasmic reticulum] | several | - | - | -
KLMA_20221_ERNG_FLIII_NG_Rot2p_complex ER Glycan trimming III | 2 H2O[endoplasmic reticulum] + KLMA_20221_G1M9 [endoplasmic reticulum] → 2 D-glucose[endoplasmic reticulum] + KLMA_20221_M9 [endoplasmic reticulum] | several | - | - | -
KLMA_20221_ERNG_FLIV_NG_Mns1p_complex ER demanosylation I | 2 H2O[endoplasmic reticulum] + KLMA_20221_M9 [endoplasmic reticulum] → 2 D-mannose [endoplasmic reticulum] + KLMA_20221_M8 [endoplasmic reticulum] | several | - | - | -
KLMA_20221_M8_COPII_TransM_ERGL1B_sec_Sec12p_Sar1p_Sec23p_Sec24p_Bet1p_Bos1p_complex Pre budding complex forming for soluble proteins | H2O[endoplasmic reticulum] + GTP [endoplasmic reticulum] + KLMA_20221_M8 [endoplasmic reticulum] → H+[endoplasmic reticulum] + GDP [endoplasmic reticulum] + phosphate [endoplasmic reticulum] + KLMA_20221_M8_COP_coated [endoplasmic reticulum] | several | - | - | -
KLMA_20221_M8_COPII_common_ERGLA_Sec12p_Sar1p_Sec23p_Sec24p_Erv29p COPII formation | KLMA_20221_M8_COP_coated [endoplasmic reticulum] → KLMA 20221 M8 COP coated [cytoplasm] | several | - | - | -
KLMA_20221_M8_COPII_common_ERGLA_Ypt1p_Uso1p_bug1p_Bet3p_Bet5p_Trs20p_Trs23p_Trs31p_Trs33p COPII fusion | H2O [cytoplasm] + GTP [cytoplasm] + KLMA 20221 M8 COP coated [cytoplasm] → H+ [cytoplasm] + phosphate [cytoplasm] + GDP [cytoplasm] + KLMA 20221 M8[Golgi] [Golgi] | several | - | - | -
KLMA 20221 M9 ERAD misfold sec Kar2p complex | 14 H2O[endoplasmic reticulum] + 14 ATP [endoplasmic reticulum] + KLMA_20221_M9 [endoplasmic reticulum] → 14 H+[endoplasmic reticulum] + 14 phosphate [endoplasmic reticulum] + 14 ADP [endoplasmic reticulum] + KLMA_20221_M9_misf [endoplasmic reticulum] | several | - | - | -
KLMA_20272_OG_M1_ERNG_NG_OSTC_complex ER N-glycosylation | 3 Glucose(3)Mannose(9)GlucoseNAc(2)-PP-dolichol [endoplasmic reticulum] + KLMA_20272_OG_M1 [endoplasmic reticulum] → 3 dolichyl phosphate[endoplasmic reticulum] + KLMA_20272_OG_M1_G3M9 [endoplasmic reticulum] | several | - | - | -
KLMA_20272_OG_M1_ERNG_FLI_NG_Cwh41p_complex ER Glycan trimming I | 3 H2O[endoplasmic reticulum] + KLMA_20272_OG_M1_G3M9 [endoplasmic reticulum] → 3 D-glucose[endoplasmic reticulum] + KLMA_20272_OG_M1_G2M9 [endoplasmic reticulum] | several | - | - | -
KLMA_20272_OG_M1_ERNG_FLII_NG_Rot2p_complex ER Glycan trimming II | 3 H2O[endoplasmic reticulum] + KLMA_20272_OG_M1_G2M9 [endoplasmic reticulum] → 3 D-glucose[endoplasmic reticulum] + KLMA_20272_OG_M1_G1M9 [endoplasmic reticulum] | several | - | - | -
KLMA_20272_OG_M1_ERNG_FLIII_NG_Rot2p_complex ER Glycan trimming III | 3 H2O[endoplasmic reticulum] + KLMA_20272_OG_M1_G1M9 [endoplasmic reticulum] → 3 D-glucose[endoplasmic reticulum] + KLMA_20272_OG_M1_M9 [endoplasmic reticulum] | several | - | - | -
KLMA_20272_OG_M1_ERNG_FLIV_NG_Mns1p_complex ER demanosylation I | 3 H2O[endoplasmic reticulum] + KLMA_20272_OG_M1_M9 [endoplasmic reticulum] → 3 D-mannose [endoplasmic reticulum] + KLMA_20272_OG_M1_M8 [endoplasmic reticulum] | several | - | - | -